06_mko_excel_model (xinlia/BuildGEM): genome-scale metabolic model of Methylomonas koyamae
File 06_mko_excel_model.xml in the GitHub repository xinlia/BuildGEM.

The model has 743 reactions, 778 metabolites and 0 genes. Metabolites by compartment: cytosol 722, periplasm 25, extracellular space 25, mitochondrion 6.
The model file names no subsystems; reactions are grouped by the subsystem or pathway that their identifiers have in BiGG, VMH, KEGG or MetaCyc, so a group may be only a fragment of its pathway.

Subsystems (reactions, genes):
- Cofactor and Prosthetic Group Biosynthesis: 99, 0
- Nucleotide Salvage Pathway: 63, 0
- Cell Envelope Biosynthesis: 63, 0
- Transport: 46, 0
- Arginine and proline metabolism: 33, 0
- Glycolysis / Gluconeogenesis: 22, 0
- Tyrosine, Tryptophan, and Phenylalanine Metabolism: 19, 0
- tRNA charging: 19, 0
- Purine and Pyrimidine Biosynthesis: 18, 0
- Lipopolysaccharide Biosynthesis / Recycling: 16, 0
- Reactions with no subsystem: 15, 0
- Valine, leucine, and isoleucine metabolism: 14, 0
- Alternate Carbon Metabolism: 12, 0
- Histidine metabolism: 12, 0
- Methane metabolism: 11, 0
- Pentose phosphate pathway: 11, 0
- Threonine and Lysine Metabolism: 11, 0
- Nitrogen metabolism: 10, 0
- Amino Acid Metabolism: 10, 0
- Cysteine Metabolism: 9, 0
- Methionine Metabolism: 9, 0
- Folate Metabolism: 9, 0
- Citric Acid Cycle: 8, 0
- Pyruvate metabolism: 8, 0
- Glycine and Serine Metabolism: 8, 0
- Tyrosine metabolism: 8, 0
- Purine metabolism: 7, 0
- Citrate cycle (TCA cycle): 6, 0
- Porphyrin and chlorophyll metabolism: 6, 0
- Glycerophospholipid metabolism: 6, 0
- Peptidoglycan Metabolism: 6, 0
- Glyoxylate and dicarboxylate metabolism: 5, 0
- Fructose and mannose metabolism: 5, 0
- Folate biosynthesis: 5, 0
- Alanine and Aspartate Metabolism: 5, 0
- Glutamate metabolism: 4, 0
- Nucleotides and nucleic acids: 4, 0
- Membrane Lipid Metabolism: 4, 0
- NAD Metabolism: 4, 0
- Thiamine metabolism: 4, 0
- Cofactor biosynthesis: Thiamine (B1): 4, 0
- Nucleotide Metabolism: 3, 0
- TETRAHYDROBIOPTERIN METABOLISM: 3, 0
- Cofactor biosynthesis: Vitamin B12: 3, 0
- Methylglyoxal Metabolism: 3, 0
- Starch and sucrose metabolism: 3, 0
- Pantothenate and CoA biosynthesis: 3, 0
- Amino acid metabolism: Valine, Leucine and Isoleucine biosynthesis: 3, 0
- Tryptophan metabolism: 3, 0
- Carbohydrate Metabolism: 2, 0
- Central Metabolism: 2, 0
- Oxidative Phosphorylation: 2, 0
- Nucleotides: 2, 0
- UREA CYCLE: 2, 0
- Methionine Salvage: 2, 0
- Glycine, serine and threonine metabolism: 2, 0
- S-methyl-5'-thioadenosine degradation III: 2, 0
- Sulfite metabolism: 2, 0
- One carbon pool by folate: 2, 0
- Cofactor and Prosthetic Group Metabolism: 2, 0
- Inorganic Ion Transport and Metabolism: 2, 0
- Vitamins and Cofactor Biosynthesis: 2, 0
- Cofactor and Prosthetic Group Biosynthesis, Porphyrin and Chlorophyll Metabolism: 2, 0
- Phenylalanine, tyrosine and tryptophan biosynthesis: 2, 0
- Anaplerotic Reactions: 2, 0
- Lipopolysaccharide biosynthesis: 2, 0
- Glutathione metabolism: 2, 0
- Phenylalanine metabolism: 2, 0
- Amino acid metabolism: Lysine biosynthesis: 2, 0
- Ubiquinone and other pterpenoids biosynthesis: 2, 0
- Other Amino Acid Metabolism: 2, 0
- Inositol phosphate metabolism: 2, 0
- Steroid biosynthesis: 2, 0
- Gluconeogenesis: 1, 0
- TCA cycle: 1, 0
- Pentose and glucuronate interconversions: 1, 0
- Nitrite metabolism: 1, 0
- Butanoate metabolism: 1, 0
- Purine metabolism (De novo): 1, 0
- Pyrimidine metabolism: 1, 0
- Pyrimidine Biosynthesis: 1, 0
- Tetrahydramethanopterin Biosynthesis: 1, 0
- Tetrahydrobiopterin: 1, 0
- Heme Degradation: 1, 0
- Alanine, aspartate and glutamate metabolism: 1, 0
- Pyruvate Met: 1, 0
- Cell wall: 1, 0
- Fluorobenzoate degradation: 1, 0
- Amino sugar and nucleotide sugar metabolism: 1, 0
- Fatty acid activation: 1, 0
- Fatty acid biosynthesis: 1, 0
- Nicotinate and nicotinamide metabolism: 1, 0
- Glyoxylate Metabolism: 1, 0
- CoA Catabolism: 1, 0
- Cofactor and Prosthetic Group Biosynthesis, Pantothenate and CoA Biosynthesis: 1, 0
- Urea degradation: 1, 0
- Arginine and proline metabolism;Urea cycle and metabolism of amino groups: 1, 0
- Urea cycle/amino group metabolism: 1, 0
- Lysine metabolism: 1, 0
- Stickland Reaction: 1, 0
- Glycerolipid metabolism: 1, 0
- Fatty Acid Degradation: 1, 0
- Methanogenesis: 1, 0
- Cofactor biosynthesis: Riboflavin biosynthesis: 1, 0
- Stilbene, coumarine and lignin biosynthesis: 1, 0
- Transport, Outer Membrane Porin: 1, 0